One subsystem of 93061.132 (emmamglass/PATHGENN), a genome-scale metabolic model of Staphylococcus aureus subsp. aureus NCTC 8325: 4 reactions and 2 genes.
The model file names no subsystems; reactions are grouped by the subsystem or pathway that their identifiers have in BiGG, VMH, KEGG or MetaCyc, so a group may be only a fragment of its pathway.
The model names genes by KEGG entries, such as pbj:VN24_21995. These are probably homologs, not this organism's own genes.

reaction | equation | compartment | EC | gene rule | PMID
acetyl-CoA:2,4-diamino-6-nitrotoluene N-acetyltransferase | 2,4-Diamino-6-nitrotoluene + Acetyl-CoA → 4-Acetamido-2-amino-6-nitrotoluene + CoA | cytosol | 2.3.1.5 | pbj:VN24_21995 | -
rxn07804 | Trinitrotoluene + 2 NADPH + 2 H+ ⇌ 4-Hydroxylamino-2,6-dinitrotoluene + H2O + 2 NADP | cytosol | 1.-.-.- | mmw:Mmwyl1_3894 | -
rxn07807 | 2 NADH + 2 H+ + Trinitrotoluene ⇌ H2O + 2 NAD + 4-Hydroxylamino-2,6-dinitrotoluene | cytosol | 1.-.-.- | mmw:Mmwyl1_3894 | -
rxn07832 | 2 NADH + 2 H+ + Trinitrotoluene ⇌ 2-Hydroxylamino-4,6-dinitrotoluene + H2O + 2 NAD | cytosol | 1.-.-.- | mmw:Mmwyl1_3894 | -

Genes: pbj:VN24_21995, mmw:Mmwyl1_3894

Subsystem: Nitrotoluene degradation